Pentose and glucuronate interconversions in Klebsiella pneumoniae subsp. pneumoniae (strain ATCC 700721 / MGH 78578)
Subsystem of Path2Models BMID000000140525, a genome-scale metabolic model of Klebsiella pneumoniae subsp. pneumoniae (strain ATCC 700721 / MGH 78578). It holds 25 reactions and 28 genes.
The model assigns no subsystems; reactions are grouped by the KEGG pathway of their KEGG reaction, so a group may be only a fragment of its pathway. Arrows are two-way because the pipeline did not curate directions.

- D-xylulose 5-phosphate(2-) ⇌ D-ribulose 5-phosphate(2-) in the intracellular. D-Ribulose-5-phosphate 3-epimerase (EC 5.1.3.1), encoded by KPN_03757.
- H(+) + D-ribulose 5-phosphate(2-) + ADP ⇌ ATP + D-Ribulose in the intracellular. ATP:D-ribulose 5-phosphotransferase (EC 2.7.1.16, 2.7.1.47), encoded by KPN_00062.
- H(+) + NADH(2-) + D-Ribulose ⇌ D-ribitol + NAD(+) in the intracellular. Ribitol:NAD+ 2-oxidoreductase (EC 1.1.1.56), encoded by KPN_02546.
- H(+) + NADH(2-) + D-Xylulose ⇌ D-arabinitol + NAD(+) in the intracellular. D-arabinitol:NAD 4-oxidoreductase (EC 1.1.1.11), encoded by KPN_02543.
- H2O + UDP-D-glucose(2-) + 2 NAD(+) ⇌ 3 H(+) + 2 NADH(2-) + UDP-alpha-D-glucuronate(3-) in the intracellular. UDP-glucose:NAD+ 6-oxidoreductase (EC 1.1.1.22), encoded by KPN_02493.
- H(+) + NADH(2-) + D-fructuronate ⇌ D-mannonate + NAD(+) in the intracellular. D-Mannonate:NAD+ 5-oxidoreductase (EC 1.1.1.57), encoded by KPN_01587.
- H2O + 2-dehydro-3-deoxy-D-gluconate ⇌ D-mannonate in the intracellular. D-mannonate hydro-lyase (EC 4.2.1.8), encoded by KPN_02604 or KPN_03620.
- H(+) + NADH(2-) + D-Tagaturonate ⇌ D-altronate + NAD(+) in the intracellular. D-Altronate:NAD+ 3-oxidoreductase (EC 1.1.1.57, 1.1.1.58), encoded by KPN_01640.
- H2O + 2-dehydro-3-deoxy-D-gluconate ⇌ D-altronate in the intracellular. D-altronate hydro-lyase (2-dehydro-3-deoxy-D-gluconate-forming) (EC 4.2.1.7), encoded by KPN_03519.
- H(+) + NADH(2-) + 3-deoxy-D-glycero-hexo-2,5-diulosonate ⇌ 2-dehydro-3-deoxy-D-gluconate + NAD(+) in the intracellular. 2-Dehydro-3-deoxy-D-gluconate:NAD+ 5-oxidoreductase (EC 1.1.1.125, 1.1.1.127), encoded by KPN_01240 or KPN_03265.
- L-arabinopyranose ⇌ L-Ribulose in the intracellular. L-Arabinose aldose-ketose-isomerase (EC 5.3.1.4), encoded by KPN_00061.
- H(+) + ADP + L-ribulose 5-phosphate(2-) ⇌ L-Ribulose + ATP in the intracellular. ATP:L-ribulose 5-phosphotransferase (EC 2.7.1.16), encoded by KPN_00062.
- D-xylulose 5-phosphate(2-) ⇌ L-ribulose 5-phosphate(2-) in the intracellular. L-ribulose-5-phosphate 4-epimerase (EC 5.1.3.4), encoded by KPN_00060 or KPN_04591.
- L-xylulose 5-phosphate(2-) ⇌ L-ribulose 5-phosphate(2-) in the intracellular. L-ribulose-5-phosphate 3-epimerase (EC 5.-.-.-, 5.1.3.1, 5.1.3.22), encoded by KPN_04590.
- H(+) + D-xylulose 5-phosphate(2-) + ADP ⇌ ATP + D-Xylulose in the intracellular. ATP:D-xylulose 5-phosphotransferase (EC 2.7.1.17), encoded by KPN_02542 or KPN_03928.
- D-xylose ⇌ D-Xylulose in the intracellular. D-xylose aldose-ketose-isomerase (EC 5.3.1.5), encoded by KPN_03929.
- H(+) + diphosphate(3-) + UDP-D-glucose(2-) ⇌ H(+) + UTP (3-) + alpha-D-glucose 1-phosphate(2-) in the intracellular. UTP:alpha-D-glucose-1-phosphate uridylyltransferase (EC 2.7.7.9), encoded by KPN_02202 or KPN_02515.
- D-glucopyranuronate ⇌ D-fructuronate in the intracellular. D-glucuronate aldose-ketose-isomerase (EC 5.3.1.12), encoded by KPN_03520.
- D-Tagaturonate ⇌ alpha-D-galacturonate in the intracellular. D-Galacturonate aldose-ketose-isomerase (EC 5.3.1.12), encoded by KPN_03520.
- H2O + a pectin ⇌ methanol + Pectate in the intracellular. Pectin pectylhydrolase (EC 3.1.1.11), encoded by KPN_00791.
- 2 5-dehydro-4-deoxy-D-glucuronate ⇌ 4-(4-deoxy-alpha-D-gluc-4-enuronosyl)-D-galacturonate in the intracellular. 4-(4-deoxy-alpha-D-galact-4-enuronosyl)-D-galacturonate lyase (EC 4.2.2.6), encoded by KPN_03266.
- ATP + L-Xylulose ⇌ ADP + L-Xylulose 1-phosphate in the intracellular. ATP:L-xylulose 1-phosphotransferase (EC 2.7.1.5), encoded by KPN_04213.
- H(+) + glycolaldehyde + glycerone phosphate ⇌ L-Xylulose 1-phosphate in the intracellular. L-xylulose 1-phosphate glycolaldehyde-lyase (glycerone-phosphate-forming) (EC 4.1.2.19), encoded by KPN_04211.
- H2O + NADP(+) + 2,5-dioxopentanoate ⇌ 2 H(+) + 2-oxoglutarate + NADPH in the intracellular. 2,5-dioxopentanoate:NADP+ 5-oxidoreductase (EC 1.2.1.-, 1.2.1.26, 1.2.1.3), encoded by KPN_02991.
- H(+) + 3-dehydro-L-gulonate 6-phosphate ⇌ L-xylulose 5-phosphate(2-) + CO(2) in the intracellular. 3-dehydro-L-gulonate-6-phosphate carboxy-lyase (EC 4.1.1.85), encoded by KPN_04589.

Genes: KPN_03757, KPN_00061, KPN_00062, KPN_02546, KPN_00060, KPN_04591, KPN_02543, KPN_02542, KPN_03928, KPN_03929, KPN_02202, KPN_02515, KPN_02493, KPN_03520, KPN_01587, KPN_02604, KPN_03620, KPN_03519, KPN_01640, KPN_00791, KPN_03266, KPN_01240, KPN_03265, KPN_04213, KPN_04211, KPN_02991, KPN_04589, KPN_04590